Starch and sucrose metabolism in Arabidopsis thaliana
Subsystem of Model Exported from COBRA Toolbox (emilpaulitz/PCM), a genome-scale metabolic model of Arabidopsis thaliana. It holds 18 reactions and 28 genes.

1. D-glucose-6-phosphate aldose-ketose-isomerase (R00771), EC 5.3.1.9
   D-Glucose 6-phosphate ⇌ D-Fructose 6-phosphate  (chloroplast)
   Genes: LOC115709294 or LOC115711259 or lcl_NC_044370.1_prot_XP_030495459.1_2503

2. UDP-glucose:D-fructose-6-phosphate 2-alpha-D-glucosyltransferase (R00766), EC 2.4.1.14
   UDP-Glucose + D-Fructose 6-phosphate → Uridine diphosphate + H+, proton + Sucrose 6'-phosphate  (chloroplast)
   Genes: Potri.018G124700 or Potri.018G025100 or Potri.006G064300 or Potri.017G057800 or Potri.013G095500 or Potri.001G317600
   Note: Evidence and GPR from Uniprot or BRENDA

3. UDP-glucose:D-fructose 2-alpha-D-glucosyltransferase (R00806), EC 2.4.1.13
   UDP-Glucose + D-Fructose ⇌ Uridine diphosphate + H+, proton + Sucrose  (chloroplast)
   Genes: SUS2
   Note: Evidence and GPR from Uniprot or BRENDA

4. G1P adenylyltransferase (AGPase_h), EC 2.7.7.27
   Adenosine 5-triphosphate + H+, proton + Glucose 1-phosphate → Diphosphate, Pyrophosphate + ADP-Glucose  (chloroplast)
   Genes: (APS2 and APL2) or (APS2 and APL4) or (APS2 and APL3) or (APS2 and APL1) or (APL2 and lcl_NC_044379.1_prot_XP_030482903.1_1539) or (APL4 and lcl_NC_044379.1_prot_XP_030482903.1_1539) or (APL3 and lcl_NC_044379.1_prot_XP_030482903.1_1539) or (APL1 and lcl_NC_044379.1_prot_XP_030482903.1_1539)

5. starch synthase (StS_h1), EC 2.4.1.21
   H2O, water + ADP-Glucose → Adenosine 5-diphosphate + H+, proton + Starch, X+1 glucose units  (chloroplast)

6. ATP:D-fructose 6-phosphotransferase (R00760), EC 2.7.1.1, 2.7.1.4
   Adenosine 5-triphosphate + H+, proton + D-Fructose → Adenosine 5-diphosphate + D-Fructose 6-phosphate  (chloroplast)
   Genes: AT1G66430

7. UDP-glucose:glycogen 4-alpha-D-glucosyltransferase (R00292), EC 2.4.1.242
   UDP-Glucose + Starch, X+1 glucose units → Uridine diphosphate + H+, proton + Starch, X+2 glucose units  (chloroplast)
   Genes: LOC115715608

8. disproportionating enzyme (DPE13_h), EC 2.4.1.25
   Maltose + Starch, X+2 glucose units → Glucose + Starch, X+3 glucose units  (chloroplast)
   Genes: LOC115713038

9. disproportionating enzyme (DPE11_h), EC 2.4.1.25
   2 Starch, X+3 glucose units → Glucose + Starch, X+5 glucose units  (chloroplast)
   Genes: LOC115713038

10. amylase (bAMY1_h), EC 3.2.1.1, 3.2.1.2
   H2O, water + Starch, X+5 glucose units → Maltose + Starch, X+3 glucose units  (chloroplast)

11. disproportionating enzyme (DPE12_h), EC 2.4.1.25
   Maltose + Starch, X+1 glucose units → Glucose + Starch, X+2 glucose units  (chloroplast)
   Genes: LOC115713038

12. (starch) phosphorylase (StP1_h), EC 3.2.1.1, 2.4.1.1
   Orthophosphate + Starch, X+2 glucose units → Glucose 1-phosphate + Starch, X+1 glucose units  (chloroplast)
   Genes: AMY3 and (lcl_NC_044375.1_prot_XP_030503599.1_2259 or lcl_NC_044375.1_prot_XP_030503600.1_2260)

13. Phosphoglucomutase (PGM_h), EC 5.4.2.2
   beta-D-glucose 6-phosphate ⇌ Glucose 1-phosphate  (chloroplast)
   Genes: lcl_NC_044373.1_prot_XP_030496986.1_248

14. UDP-glucose:glycogen 4-alpha-D-glucosyltransferase (R00292_2), EC 2.4.1.242
   UDP-Glucose + Starch, X+2 glucose units → Uridine diphosphate + H+, proton + Starch, X+3 glucose units  (chloroplast)
   Genes: LOC115715608

15. ADP-glucose glucose-1-phosphohydrolase (R00951), EC 3.6.1.21
   H2O, water + ADP-Glucose → Adenosine 5-monophosphate + 2 H+, proton + Glucose 1-phosphate  (chloroplast)
   Genes: NUDX14
   Note: Imported from aragem model, gpr from Uniprot

16. sucrose glucohydrolase (R00801), EC 3.2.1.10, 3.2.1.20, 3.2.1.26, 3.2.1.48
   H2O, water + Sucrose → Glucose + D-Fructose  (chloroplast)
   Note: Evidence and GPR from Uniprot or BRENDA

17. sucrose-6F-phosphate phosphohydrolase (R00805), EC 3.1.3.24
   H2O, water + Sucrose 6'-phosphate → Orthophosphate + 2 H+, proton + Sucrose  (chloroplast)
   Genes: Potri.006G199800 or Potri.008G013300 or Potri.016G066100
   Note: Evidence and GPR from Uniprot or BRENDA

18. trehalose-6-phosphate phosphohydrolase (R02778), EC 3.1.3.12
   H2O, water + alpha,alpha'-Trehalose 6-phosphate → Orthophosphate + 2 H+, proton + alpha,alpha-Trehalose  (chloroplast)
   Genes: A0AAN7RLJ0
   Note: Imported from aragem model, gpr from Uniprot